SGB_021 (petemeng/metagenomics-best-practices): (5Z)-dodecenoate biosynthesis I
Organism: an organism or community that the file does not name
75 reactions and 8 genes.

1. Dodecanoyl-[acyl-carrier protein]:malonyl-CoA C-acyltransferase(decarboxylating, oxoacyl- and enoyl-reducing), EC 2.3.1.85, 2.3.1.86
   H+ + NADH + (2E)-Dodecenoyl-[acp] → NAD + Dodecanoyl-ACP  (cytosol)
   Genes: SGB_021__k141_27401_2 or SGB_021__k141_35633_4 or SGB_021__k141_46679_37
   KEGG R04724; MetaNetX MNXR109080

2. dodecanoyl-[acyl-carrier-protein]:malonyl-[acyl-carrier-protein] C-acyltransferase (decarboxylating), EC 2.3.1.179, 2.3.1.41
   H+ + Dodecanoyl-ACP + Malonyl-acyl-carrierprotein- → CO2 + 3-oxotetradecanoyl-acp + ACP  (cytosol)
   Genes: SGB_021__k141_23862_4 or SGB_021__k141_27401_2 or SGB_021__k141_27481_9 or SGB_021__k141_35633_4 or SGB_021__k141_41678_6 or SGB_021__k141_43557_2 or SGB_021__k141_55030_17
   KEGG R04726; MetaNetX MNXR109082

3. (3R)-3-Hydroxytetradecanoyl-[acyl-carrier-protein]:NADP+ oxidoreductase, EC 2.3.1.85, 2.3.1.86
   NADP + HMA ⇌ H+ + NADPH + 3-oxotetradecanoyl-acp  (cytosol)
   Genes: SGB_021__k141_27401_2 or SGB_021__k141_35633_4
   KEGG R04566; MetaNetX MNXR94944

4. (3R)-3-Hydroxybutanoyl-[acyl-carrier-protein] hydro-lyase, EC 4.2.1.59
   (R)-3-Hydroxybutanoyl-[acyl-carrier protein] → H2O + But-2-enoyl-[acyl-carrier protein]  (cytosol)
   KEGG R04428; MetaNetX MNXR94886

5. Butyryl-[acyl-carrier protein]:malonyl-CoA C-acyltransferase(decarboxylating, oxoacyl- and enoyl-reducing), EC 2.3.1.85, 2.3.1.86
   H+ + NADH + But-2-enoyl-[acyl-carrier protein] → NAD + Butyryl-ACP  (cytosol)
   Genes: SGB_021__k141_27401_2 or SGB_021__k141_35633_4 or SGB_021__k141_46679_37
   KEGG R04429; MetaNetX MNXR108883

6. butyryl-[acyl-carrier protein]:malonyl-[acyl-carrier-protein] C-acyltransferase (decarboxylating), EC 2.3.1.179, 2.3.1.41
   H+ + Butyryl-ACP + Malonyl-acyl-carrierprotein- → CO2 + 3-Oxohexanoyl-[acp] + ACP  (cytosol)
   Genes: SGB_021__k141_23862_4 or SGB_021__k141_27401_2 or SGB_021__k141_27481_9 or SGB_021__k141_35633_4 or SGB_021__k141_41678_6 or SGB_021__k141_43557_2 or SGB_021__k141_55030_17
   KEGG R04952; MetaNetX MNXR109245

7. (3R)-3-Hydroxyhexanoyl-[acyl-carrier-protein]:NADP+ oxidoreductase, EC 2.3.1.85, 2.3.1.86
   NADP + D-3-Hydroxyhexanoyl-[acp] ⇌ H+ + NADPH + 3-Oxohexanoyl-[acp]  (cytosol)
   Genes: SGB_021__k141_27401_2 or SGB_021__k141_35633_4
   KEGG R04953; MetaNetX MNXR94952

8. 3-hydroxyacyl-[acyl-carrier-protein] dehydratase (n-C4:0), EC 4.2.1.59
   (R)-3-Hydroxyacyl-[acyl-carrier protein] ⇌ H2O + But-2-enoyl-[acyl-carrier protein]  (cytosol)

9. (3R)-3-Hydroxybutanoyl-[acyl-carrier-protein] hydro-lyase, EC 2.3.1.85, 2.3.1.86
   D-3-Hydroxyhexanoyl-[acp] ⇌ H2O + (2E)-Hexenoyl-[acp]  (cytosol)
   Genes: SGB_021__k141_27401_2 or SGB_021__k141_35633_4
   KEGG R04954; MetaNetX MNXR94887

10. Hexanoyl-[acyl-carrier protein]:malonyl-CoA C-acyltransferase(decarboxylating, oxoacyl- and enoyl-reducing), EC 2.3.1.85, 2.3.1.86
   H+ + NADH + (2E)-Hexenoyl-[acp] → NAD + Hexanoyl-ACP  (cytosol)
   Genes: SGB_021__k141_27401_2 or SGB_021__k141_35633_4 or SGB_021__k141_46679_37
   KEGG R04955; MetaNetX MNXR109246

11. hexanoyl-[acyl-carrier protein]:malonyl-[acyl-carrier-protein] C-acyltransferase (decarboxylating), EC 2.3.1.179, 2.3.1.41
   H+ + Hexanoyl-ACP + Malonyl-acyl-carrierprotein- → CO2 + 3-oxooctanoyl-acp + ACP  (cytosol)
   Genes: SGB_021__k141_23862_4 or SGB_021__k141_27401_2 or SGB_021__k141_27481_9 or SGB_021__k141_35633_4 or SGB_021__k141_41678_6 or SGB_021__k141_43557_2 or SGB_021__k141_55030_17
   KEGG R04957; MetaNetX MNXR109248

12. (3R)-3-Hydroxyoctanoyl-[acyl-carrier-protein]:NADP+ oxidoreductase, EC 2.3.1.85, 2.3.1.86
   NADP + (R)-3-Hydroxyoctanoyl-[acyl-carrier protein] ⇌ H+ + NADPH + 3-oxooctanoyl-acp  (cytosol)
   Genes: SGB_021__k141_27401_2 or SGB_021__k141_35633_4
   KEGG R04536; MetaNetX MNXR94953

13. (3R)-3-Hydroxypalmitoyl-[acyl-carrier-protein] hydro-lyase, EC 2.3.1.85, 2.3.1.86
   R-3-hydroxypalmitoyl-acyl-carrierprotein- ⇌ H2O + (2E)-Hexadecenoyl-[acp]  (cytosol)
   Genes: SGB_021__k141_27401_2 or SGB_021__k141_35633_4
   KEGG R04544; MetaNetX MNXR94881

14. Hexadecanoyl-[acyl-carrier protein]:malonyl-CoA C-acyltransferase(decarboxylating, oxoacyl- and enoyl-reducing), EC 2.3.1.85, 2.3.1.86
   H+ + NADH + (2E)-Hexadecenoyl-[acp] → NAD + hexadecanoyl-acp  (cytosol)
   Genes: SGB_021__k141_27401_2 or SGB_021__k141_35633_4 or SGB_021__k141_46679_37
   KEGG R04969; MetaNetX MNXR109258

15. trans hexadecenoyl-[acp] reductase, EC 1.3.1.9
   H+ + NADH + (2E)-Hexadecenoyl-[acp] → NAD + Palmitoyl-ACP  (cytosol)
   Genes: SGB_021__k141_46679_37

16. 3-oxoacyl-[acyl-carrier-protein] synthase (n-C18:0), EC 2.3.1.179, 2.3.1.41
   H+ + Malonyl-acyl-carrierprotein- + Palmitoyl-ACP → CO2 + ACP + 3-Oxooctadecanoyl-[acyl-carrier protein]  (cytosol)
   Genes: SGB_021__k141_23862_4 or SGB_021__k141_27481_9 or SGB_021__k141_41678_6 or SGB_021__k141_55030_17

17. 3-oxoacyl-[acyl-carrier-protein] reductase (n-C18:0), EC 1.1.1.100
   H+ + NADPH + 3-Oxooctadecanoyl-[acyl-carrier protein] ⇌ NADP + R-3-Hydroxyoctadecanoyl-acyl-carrierprotein-  (cytosol)

18. 3-hydroxyacyl-[acyl-carrier-protein] dehydratase (n-C18:0), EC 4.2.1.59
   R-3-Hydroxyoctadecanoyl-acyl-carrierprotein- → H2O + trans-octadec-2-enoyl-[acyl-carrier protein]  (cytosol)
   KEGG R07764; MetaNetX MNXR94883

19. (3R)-3-Hydroxybutanoyl-[acyl-carrier-protein] hydro-lyase, EC 2.3.1.85, 2.3.1.86
   (R)-3-Hydroxyoctanoyl-[acyl-carrier protein] → H2O + (2E)-Octenoyl-[acp]  (cytosol)
   Genes: SGB_021__k141_27401_2 or SGB_021__k141_35633_4
   KEGG R04537; MetaNetX MNXR94888

20. Octanoyl-[acyl-carrier protein]:malonyl-CoA C-acyltransferase(decarboxylating, oxoacyl- and enoyl-reducing), EC 2.3.1.85, 2.3.1.86
   H+ + NADH + (2E)-Octenoyl-[acp] → NAD + Octanoyl-ACP  (cytosol)
   Genes: SGB_021__k141_27401_2 or SGB_021__k141_35633_4 or SGB_021__k141_46679_37
   KEGG R04958; MetaNetX MNXR109249

21. Octanoyl-[acyl-carrier protein]:malonyl-[acyl-carrier-protein] C-acyltransferase (decarboxylating), EC 2.3.1.179, 2.3.1.41
   H+ + Octanoyl-ACP + Malonyl-acyl-carrierprotein- → CO2 + 3-oxodecanoyl-acp + ACP  (cytosol)
   Genes: SGB_021__k141_23862_4 or SGB_021__k141_27401_2 or SGB_021__k141_27481_9 or SGB_021__k141_35633_4 or SGB_021__k141_41678_6 or SGB_021__k141_43557_2 or SGB_021__k141_55030_17
   KEGG R04960; MetaNetX MNXR109251

22. (3R)-3-Hydroxydecanoyl-[acyl-carrier-protein]:NADP+ oxidoreductase, EC 2.3.1.85, 2.3.1.86
   H+ + NADPH + 3-oxodecanoyl-acp → NADP + (R)-3-Hydroxydecanoyl-[acyl-carrier protein]  (cytosol)
   Genes: SGB_021__k141_27401_2 or SGB_021__k141_35633_4
   KEGG R04534; MetaNetX MNXR94941

23. (3R)-3-Hydroxybutanoyl-[acyl-carrier-protein] hydro-lyase, EC 2.3.1.85, 2.3.1.86
   (R)-3-Hydroxydecanoyl-[acyl-carrier protein] ⇌ H2O + (2E)-Decenoyl-[acp]  (cytosol)
   Genes: SGB_021__k141_27401_2 or SGB_021__k141_35633_4
   KEGG R04535; MetaNetX MNXR94876

24. Decanoyl-[acyl-carrier protein]:malonyl-CoA C-acyltransferase(decarboxylating, oxoacyl- and enoyl-reducing), EC 2.3.1.85, 2.3.1.86
   H+ + NADH + (2E)-Decenoyl-[acp] → NAD + Decanoyl-ACP  (cytosol)
   Genes: SGB_021__k141_27401_2 or SGB_021__k141_35633_4 or SGB_021__k141_46679_37
   KEGG R04961; MetaNetX MNXR109252

25. Decanoyl-[acyl-carrier protein]:malonyl-[acyl-carrier-protein] C-acyltransferase (decarboxylating), EC 2.3.1.179, 2.3.1.41
   H+ + Decanoyl-ACP + Malonyl-acyl-carrierprotein- → CO2 + 3-oxododecanoyl-acp + ACP  (cytosol)
   Genes: SGB_021__k141_23862_4 or SGB_021__k141_27401_2 or SGB_021__k141_27481_9 or SGB_021__k141_35633_4 or SGB_021__k141_41678_6 or SGB_021__k141_43557_2 or SGB_021__k141_55030_17
   KEGG R04963; MetaNetX MNXR109254

26. (3R)-3-Hydroxydodecanoyl-[acyl-carrier-protein]:NADP+ oxidoreductase, EC 2.3.1.85, 2.3.1.86
   NADP + D-3-Hydroxydodecanoyl-[acp] ⇌ H+ + NADPH + 3-oxododecanoyl-acp  (cytosol)
   Genes: SGB_021__k141_27401_2 or SGB_021__k141_35633_4
   KEGG R04964; MetaNetX MNXR94942

27. (3R)-3-Hydroxypalmitoyl-[acyl-carrier-protein] hydro-lyase, EC 2.3.1.85, 2.3.1.86
   HMA ⇌ H2O + (2E)-Tetradecenoyl-[acp]  (cytosol)
   Genes: SGB_021__k141_27401_2 or SGB_021__k141_35633_4
   KEGG R04568; MetaNetX MNXR94879

28. Tetradecanoyl-[acyl-carrier protein]:malonyl-CoA C-acyltransferase(decarboxylating, oxoacyl- and enoyl-reducing), EC 2.3.1.85, 2.3.1.86
   H+ + NADH + (2E)-Tetradecenoyl-[acp] → NAD + Myristoyl-ACP  (cytosol)
   Genes: SGB_021__k141_27401_2 or SGB_021__k141_35633_4 or SGB_021__k141_46679_37
   KEGG R04966; MetaNetX MNXR109255

29. Tetradecanoyl-[acyl-carrier protein]:malonyl-[acyl-carrier-protein] C-acyltransferase (decarboxylating), EC 2.3.1.179, 2.3.1.41
   H+ + Myristoyl-ACP + Malonyl-acyl-carrierprotein- → CO2 + 3-oxohexadecanoyl-acp + ACP  (cytosol)
   Genes: SGB_021__k141_23862_4 or SGB_021__k141_27401_2 or SGB_021__k141_27481_9 or SGB_021__k141_35633_4 or SGB_021__k141_41678_6 or SGB_021__k141_43557_2 or SGB_021__k141_55030_17
   KEGG R04968; MetaNetX MNXR109257

30. (3R)-3-Hydroxypalmitoyl-[acyl-carrier-protein]:NADP+ oxidoreductase, EC 2.3.1.85, 2.3.1.86
   NADP + R-3-hydroxypalmitoyl-acyl-carrierprotein- ⇌ H+ + NADPH + 3-oxohexadecanoyl-acp  (cytosol)
   Genes: SGB_021__k141_27401_2 or SGB_021__k141_35633_4
   KEGG R04543; MetaNetX MNXR94946

31. (3R)-3-Hydroxybutanoyl-[acyl-carrier protein]:NADP+ oxidoreductase, EC 2.3.1.85, 2.3.1.86
   NADP + (R)-3-Hydroxybutanoyl-[acyl-carrier protein] ⇌ H+ + NADPH + Acetoacetyl-ACP  (cytosol)
   Genes: SGB_021__k141_27401_2 or SGB_021__k141_35633_4
   KEGG R04533; MetaNetX MNXR94951

32. Acyl-[acyl-carrier-protein]:malonyl-[acyl-carrier-protein] C-acyltransferase (decarboxylating), EC 2.3.1.179, 2.3.1.41
   H+ + Malonyl-acyl-carrierprotein- + Acetyl-ACP → CO2 + Acetoacetyl-ACP + ACP  (cytosol)
   Genes: SGB_021__k141_23862_4 or SGB_021__k141_27401_2 or SGB_021__k141_27481_9 or SGB_021__k141_35633_4 or SGB_021__k141_41678_6 or SGB_021__k141_43557_2 or SGB_021__k141_55030_17
   KEGG R04355; MetaNetX MNXR100912

33. 4-methyl-3-oxo-hexanoyl-ACP:NADP+ oxidoreductase, EC 1.1.1.100
   H+ + NADPH + 4-methyl-3-oxo-hexanoyl-ACP ⇌ NADP + 4-methyl-3-hydroxy-hexanoyl-ACP  (cytosol)

34. 6-methyl-3-oxo-octanoyl-ACP:NADP+ oxidoreductase, EC 1.1.1.100
   H+ + NADPH + 6-methyl-3-oxo-octanoyl-ACP ⇌ NADP + 6-methyl-3-hydroxy-octanoyl-ACP  (cytosol)

35. 8-methyl-3-oxo-decanoyl-ACP:NADP+ oxidoreductase, EC 1.1.1.100
   H+ + NADPH + 8-methyl-3-oxo-decanoyl-ACP ⇌ NADP + 8-methyl-3-hydroxy-decanoyl-ACP  (cytosol)

36. 10-methyl-3-oxo-dodecanoyl-ACP:NADP+ oxidoreductase, EC 1.1.1.100
   H+ + NADPH + 10-methyl-3-oxo-dodecanoyl-ACP ⇌ NADP + 10-methyl-3-hydroxy-dodecanoyl-ACP  (cytosol)

37. 12-methyl-3-oxo-tetra-decanoyl-ACP:NADP+ oxidoreductase, EC 1.1.1.100
   H+ + NADPH + 12-methyl-3-oxo-tetra-decanoyl-ACP ⇌ NADP + 12-methyl-3-hydroxy-tetra-decanoyl-ACP  (cytosol)

38. 14-methyl-3-oxo-hexa-decanoyl-ACP:NADP+ oxidoreductase, EC 1.1.1.100
   H+ + NADPH + 14-methyl-3-oxo-hexa-decanoyl-ACP ⇌ NADP + 14-methyl-3-hydroxy-hexa-decanoyl-ACP  (cytosol)

39. 5-methyl-3-oxo-hexanoyl-ACP:NADP+ oxidoreductase, EC 1.1.1.100
   H+ + NADPH + 5-methyl-3-oxo-hexanoyl-ACP ⇌ NADP + 5-methyl-3-hydroxy-hexanoyl-ACP  (cytosol)

40. 7-methyl-3-oxo-octanoyl-ACP:NADP+ oxidoreductase, EC 1.1.1.100
   H+ + NADPH + 7-methyl-3-oxo-octanoyl-ACP ⇌ NADP + 7-methyl-3-hydroxy-octanoyl-ACP  (cytosol)

41. 9-methyl-3-oxo-decanoyl-ACP:NADP+ oxidoreductase, EC 1.1.1.100
   H+ + NADPH + 9-methyl-3-oxo-decanoyl-ACP ⇌ NADP + 9-methyl-3-hydroxy-decanoyl-ACP  (cytosol)

42. 11-methyl-3-oxo-dodecanoyl-ACP:NADP+ oxidoreductase, EC 1.1.1.100
   H+ + NADPH + 11-methyl-3-oxo-dodecanoyl-ACP ⇌ NADP + 11-methyl-3-hydroxy-dodecanoyl-ACP  (cytosol)

43. 13-methyl-3-oxo-tetra-decanoyl-ACP:NADP+ oxidoreductase, EC 1.1.1.100
   H+ + NADPH + 13-methyl-3-oxo-tetra-decanoyl-ACP ⇌ NADP + 13-methyl-3-hydroxy-tetra-decanoyl-ACP  (cytosol)

44. 15-methyl-3-oxo-hexa-decanoyl-ACP:NADP+ oxidoreductase, EC 1.1.1.100
   H+ + NADPH + 15-methyl-3-oxo-hexa-decanoyl-ACP ⇌ NADP + 15-methyl-3-hydroxy-hexa-decanoyl-ACP  (cytosol)

45. 4-methyl-3-oxo-pentanoyl-ACP:NADP+ oxidoreductase, EC 1.1.1.100
   H+ + NADPH + 4-methyl-3-oxo-pentanoyl-ACP ⇌ NADP + 4-methyl-3-hydroxy-pentanoyl-ACP  (cytosol)

46. 6-methyl-3-oxo-heptanoyl-ACP:NADP+ oxidoreductase, EC 1.1.1.100
   H+ + NADPH + 6-methyl-3-oxo-heptanoyl-ACP ⇌ NADP + 6-methyl-3-hydroxy-heptanoyl-ACP  (cytosol)

47. 8-methyl-3-oxo-nonanoyl-ACP:NADP+ oxidoreductase, EC 1.1.1.100
   H+ + NADPH + 8-methyl-3-oxo-nonanoyl-ACP ⇌ NADP + 8-methyl-3-hydroxy-nonanoyl-ACP  (cytosol)

48. 10-methyl-3-oxo-undecanoyl-ACP:NADP+ oxidoreductase, EC 1.1.1.100
   H+ + NADPH + 10-methyl-3-oxo-undecanoyl-ACP ⇌ NADP + 10-methyl-3-hydroxy-undecanoyl-ACP  (cytosol)

49. 12-methyl-3-oxo-tridecanoyl-ACP:NADP+ oxidoreductase, EC 1.1.1.100
   H+ + NADPH + 12-methyl-3-oxo-tridecanoyl-ACP ⇌ NADP + 12-methyl-3-hydroxy-tridecanoyl-ACP  (cytosol)

50. 14-methyl-3-oxo-pentadecanoyl-ACP:NADP+ oxidoreductase, EC 1.1.1.100
   H+ + NADPH + 14-methyl-3-oxo-pentadecanoyl-ACP ⇌ NADP + 14-methyl-3-hydroxy-pentadecanoyl-ACP  (cytosol)

51. 3-Hydroxyoctodecanoyl-ACP:NADP+ oxidoreductase, EC 1.1.1.100
   H+ + NADPH + 3-Oxooctodecanoyl-ACP ⇌ NADP + 3-Hydroxyoctodecanoyl-ACP  (cytosol)

52. acyl-[acyl-carrier-protein]:NAD+ oxidoreductase, EC 1.3.1.9
   H+ + NADH + trans-2,3-Dehydroacyl-[acyl-carrier protein] → NAD + Acyl-[acyl-carrier protein]  (cytosol)
   Genes: SGB_021__k141_46679_37
   KEGG R01403; MetaNetX MNXR106970

53. (3R)-3-Hydroxypalmitoyl-[acyl-carrier protein] hydro-lyase, EC 4.2.1.59
   R-3-hydroxypalmitoyl-acyl-carrierprotein- ⇌ H2O + 2-Hexadecenoyl-[acyl-carrier protein]  (cytosol)

54. rxn07579, EC 1.3.1.9
   H+ + NADH + (2E)-Octadecenoyl-[acp] → NAD + Stearoyl-[acyl-carrier protein]  (cytosol)
   Genes: SGB_021__k141_46679_37
   KEGG R07765; MetaNetX MNXR111353

55. 3-oxoacyl-[acyl-carrier-protein] synthase (n-C12:1), EC 2.3.1.179, 2.3.1.41
   H+ + Malonyl-acyl-carrierprotein- + cis-dec-3-enoyl-[acyl-carrier protein] → CO2 + ACP + 3-oxo-cis-dodec-5-enoyl-[acyl-carrier protein]  (cytosol)
   Genes: SGB_021__k141_23862_4 or SGB_021__k141_27481_9 or SGB_021__k141_41678_6 or SGB_021__k141_55030_17

56. 3-oxoacyl-[acyl-carrier-protein] reductase (n-C12:1), EC 1.1.1.100
   H+ + NADPH + 3-oxo-cis-dodec-5-enoyl-[acyl-carrier protein] ⇌ NADP + (R)-3-hydroxy-cis-dodec-5-enoyl-[acyl-carrier protein]  (cytosol)

57. 3-hydroxyacyl-[acyl-carrier-protein] dehydratase (n-C12:1), EC 4.2.1.59
   (R)-3-hydroxy-cis-dodec-5-enoyl-[acyl-carrier protein] → H2O + trans-3-cis-5-dodecenoyl-[acyl-carrier protein]  (cytosol)

58. enoyl-[acyl-carrier-protein] reductase (NADH) (n-C12:1), EC 1.3.1.9
   H+ + NADH + trans-3-cis-5-dodecenoyl-[acyl-carrier protein] ⇌ NAD + cis-dodec-5-enoyl-[acyl-carrier protein]  (cytosol)
   Genes: SGB_021__k141_46679_37

59. 3-oxoacyl-[acyl-carrier-protein] synthase (n-C14:1), EC 2.3.1.179, 2.3.1.41
   H+ + Malonyl-acyl-carrierprotein- + cis-dodec-5-enoyl-[acyl-carrier protein] → CO2 + ACP + 3-oxo-cis-myristol-7-eoyl-[acyl-carrier protein]  (cytosol)
   Genes: SGB_021__k141_23862_4 or SGB_021__k141_27481_9 or SGB_021__k141_41678_6 or SGB_021__k141_55030_17

60. 3-oxoacyl-[acyl-carrier-protein] reductase (n-C14:1), EC 1.1.1.100
   H+ + NADPH + 3-oxo-cis-myristol-7-eoyl-[acyl-carrier protein] ⇌ NADP + (R)-3-hydroxy-cis-myristol-7-eoyl-[acyl-carrier protein]  (cytosol)

61. 3-hydroxyacyl-[acyl-carrier-protein] dehydratase (n-C14:1), EC 4.2.1.59
   (R)-3-hydroxy-cis-myristol-7-eoyl-[acyl-carrier protein] → H2O + trans-3-cis-7-myristoleoyl-[acyl-carrier protein]  (cytosol)

62. enoyl-[acyl-carrier-protein] reductase (NADH) (n-C14:1), EC 1.3.1.9
   H+ + NADH + trans-3-cis-7-myristoleoyl-[acyl-carrier protein] ⇌ NAD + Tetradecenoyl-ACP  (cytosol)
   Genes: SGB_021__k141_46679_37

63. 3-oxoacyl-[acyl-carrier-protein] synthase (n-C16:1), EC 2.3.1.179, 2.3.1.41
   H+ + Malonyl-acyl-carrierprotein- + Tetradecenoyl-ACP → CO2 + ACP + 3-oxo-cis-palm-9-eoyl-[acyl-carrier protein]  (cytosol)
   Genes: SGB_021__k141_23862_4 or SGB_021__k141_27481_9 or SGB_021__k141_41678_6 or SGB_021__k141_55030_17

64. 3-oxoacyl-[acyl-carrier-protein] reductase (n-C16:1), EC 1.1.1.100
   H+ + NADPH + 3-oxo-cis-palm-9-eoyl-[acyl-carrier protein] ⇌ NADP + (R)-3-hydroxy-cis-palm-9-eoyl-[acyl-carrier protein]  (cytosol)

65. 3-hydroxyacyl-[acyl-carrier-protein] dehydratase (n-C16:1), EC 4.2.1.59
   (R)-3-hydroxy-cis-palm-9-eoyl-[acyl-carrier protein] → H2O + trans-3-cis-9-palmitoleoyl-[acyl-carrier protein]  (cytosol)

66. enoyl-[acyl-carrier-protein] reductase (NADH) (n-C16:1), EC 1.3.1.9
   H+ + NADH + trans-3-cis-9-palmitoleoyl-[acyl-carrier protein] ⇌ NAD + Hexadecenoyl-ACP  (cytosol)
   Genes: SGB_021__k141_46679_37

67. 3-oxoacyl-[acyl-carrier-protein] synthase (n-C18:1), EC 2.3.1.179, 2.3.1.41
   H+ + Malonyl-acyl-carrierprotein- + Hexadecenoyl-ACP → CO2 + ACP + 3-oxo-cis-vacc-11-enoyl-[acyl-carrier protein]  (cytosol)
   Genes: SGB_021__k141_23862_4 or SGB_021__k141_27481_9 or SGB_021__k141_41678_6 or SGB_021__k141_55030_17

68. 3-oxoacyl-[acyl-carrier-protein] reductase (n-C18:1), EC 1.1.1.100
   H+ + NADPH + 3-oxo-cis-vacc-11-enoyl-[acyl-carrier protein] ⇌ NADP + (R)-3-hydroxy-cis-vacc-11-enoyl-[acyl-carrier protein]  (cytosol)

69. 3-hydroxyacyl-[acyl-carrier-protein] dehydratase (n-C18:1), EC 4.2.1.59
   (R)-3-hydroxy-cis-vacc-11-enoyl-[acyl-carrier protein] → H2O + trans-3-cis-11-vacceoyl-[acyl-carrier protein]  (cytosol)

70. enoyl-[acyl-carrier-protein] reductase (NADH) (n-C18:1), EC 1.3.1.9
   H+ + NADH + trans-3-cis-11-vacceoyl-[acyl-carrier protein] ⇌ NAD + Octadecenoyl-ACP  (cytosol)
   Genes: SGB_021__k141_46679_37

71. b-ketoacyl synthetase (Iso-C14:0), EC 2.3.1.179, 2.3.1.41
   12 H+ + 8 NADPH + 4 Malonyl-acyl-carrierprotein- + Iso-C6:0 ACP → 4 H2O + 4 CO2 + 8 NADP + 4 ACP + Iso-C14:0 ACP  (cytosol)
   Genes: SGB_021__k141_23862_4 or SGB_021__k141_27481_9 or SGB_021__k141_41678_6 or SGB_021__k141_55030_17

72. b-ketoacyl synthetase (Iso-C15:0), EC 2.3.1.179, 2.3.1.41
   12 H+ + 8 NADPH + 4 Malonyl-acyl-carrierprotein- + Iso-C7:0 ACP → 4 H2O + 4 CO2 + 8 NADP + 4 ACP + iso-C15:0 ACP  (cytosol)
   Genes: SGB_021__k141_23862_4 or SGB_021__k141_27481_9 or SGB_021__k141_41678_6 or SGB_021__k141_55030_17

73. b-ketoacyl synthetase (C15:0), EC 2.3.1.179, 2.3.1.41
   15 H+ + 10 NADPH + 5 Malonyl-acyl-carrierprotein- + Fatty Acid (n-C5:0 ACP) → 5 H2O + 5 CO2 + 10 NADP + 5 ACP + pentadecanoyl-ACP (n-C15:0ACP)  (cytosol)
   Genes: SGB_021__k141_23862_4 or SGB_021__k141_27481_9 or SGB_021__k141_41678_6 or SGB_021__k141_55030_17

74. b-ketoacyl synthetase (Iso-C16:0), EC 2.3.1.179, 2.3.1.41
   15 H+ + 10 NADPH + 5 Malonyl-acyl-carrierprotein- + Iso-C6:0 ACP → 5 H2O + 5 CO2 + 10 NADP + 5 ACP + Iso-C16:0 ACP  (cytosol)
   Genes: SGB_021__k141_23862_4 or SGB_021__k141_27481_9 or SGB_021__k141_41678_6 or SGB_021__k141_55030_17

75. b-ketoacyl synthetase (C17:0), EC 2.3.1.179, 2.3.1.41
   18 H+ + 12 NADPH + 6 Malonyl-acyl-carrierprotein- + Fatty Acid (n-C5:0 ACP) → 6 H2O + 6 CO2 + 12 NADP + 6 ACP + heptadecanoyl-ACP (n-C17:0ACP)  (cytosol)
   Genes: SGB_021__k141_23862_4 or SGB_021__k141_27481_9 or SGB_021__k141_41678_6 or SGB_021__k141_55030_17